One subsystem of th1_transposed_filled_constrained (YahyaFarooqi/AntiGEM), a genome-scale metabolic model of Bacillus subtilis subsp. subtilis str. 168: 3 reactions and 3 genes.
The model file names no subsystems; reactions are grouped by the subsystem or pathway that their identifiers have in BiGG, VMH, KEGG or MetaCyc, so a group may be only a fragment of its pathway.

reaction | equation | compartment | EC | gene rule | PMID
Ribose-5-phosphate isomerase | Alpha-D-Ribose 5-phosphate ⇌ D-Ribulose 5-phosphate | cytosol | 5.3.1.6 | rpiB | -
Ribulose 5-phosphate 3-epimerase | D-Ribulose 5-phosphate ⇌ D-Xylulose 5-phosphate | cytosol | 5.1.3.1 | rpe | -
Transketolase | D-Erythrose 4-phosphate + D-Xylulose 5-phosphate ⇌ D-Fructose 6-phosphate + Glyceraldehyde 3-phosphate | cytosol | 2.2.1.1 | tktA | -

Subsystem: Pentose phosphate pathway